One subsystem of AGORA2 Escherichia coli O104 H4 str Ec12 0465, a genome-scale metabolic model of Escherichia coli O104 H4 str Ec12 0465, version 2.01: 6 reactions and 11 genes.

- D-Glucose 1-phosphate + GTP + H+ → GDP-glucose + Diphosphate in the cytosol. GTP:alpha-D-glucose-1-phosphate guanylyltransferase, encoded by AK820_RS06610 or WP_000011590.1.
- CDP-3,6-dideoxy-D-glucose ⇌ CDP-3,6-dideoxy-D-mannose in the cytosol. CDP-3,6-dideoxy-D-glucose 2-epimerase, encoded by AK820_RS14410 or AK820_RS24205.
- ADP + D-Glucose 1-phosphate + H+ ⇌ ADP alpha-D-glucoside(2-) + phosphate in the cytosol. ADP:glucose-1-phosphate adenylyltransferase, encoded by WP_001090348.1.
- dTTP + D-Glucose 1-phosphate + H+ → dTDP-glucose(2-) + Diphosphate in the cytosol. Glucose-1-Phosphate Thymidylyltransferase (EC 2.7.7.24), encoded by AK820_RS03550 or AK820_RS24220.
- dTDP-glucose(2-) → dTDP-4-dehydro-6-deoxy-alpha-D-glucose(2-) + H2O in the cytosol. DTDPglucose 4, 6-Dehydratase (EC 4.2.1.46), encoded by WP_001226604.1 or AK820_RS24215.
- ATP + alpha-D-Ribose 5-phosphate ⇌ ADP + H+ + D-Ribose 1,5-bisphosphate in the cytosol. ATP:D-ribose-5-phosphate 1-phosphotransferase, encoded by AK820_RS09020 or WP_000068079.1.

Subsystem: Nucleotide sugar metabolism